A KEGG organism pathway
Organism: Escherichia coli APEC O78 (APEC) (Prokaryotes > Bacteria > Enterobacteria > Escherichia)
The steps and any description are KEGG's general ones. This genome's genes are matched to them by orthology.

## Reaction sequence 1
Step 1: L-Aspartate => 4-Phospho-L-aspartate. ATP + L-Aspartate <=> ADP + 4-Phospho-L-aspartate (R00480, EC 2.7.2.4). Catalysed by aspartate kinase: APECO78_00920; bifunctional aspartokinase / homoserine dehydrogenase 1: APECO78_03465; bifunctional aspartokinase / homoserine dehydrogenase 2: metL (APECO78_00485).
Step 2: 4-Phospho-L-aspartate => L-Aspartate 4-semialdehyde. L-Aspartate 4-semialdehyde + Orthophosphate + NADP+ <=> 4-Phospho-L-aspartate + NADPH + H+ (R02291, EC 1.2.1.11). Catalysed by aspartate-semialdehyde dehydrogenase: APECO78_20960.
Step 3: L-Aspartate 4-semialdehyde => (2S,4S)-4-Hydroxy-2,3,4,5-tetrahydrodipicolinate. L-Aspartate 4-semialdehyde + Pyruvate <=> (2S,4S)-4-Hydroxy-2,3,4,5-tetrahydrodipicolinate + H2O (R10147, EC 4.3.3.7). Catalysed by 4-hydroxy-tetrahydrodipicolinate synthase: APECO78_16105.
Step 4: (2S,4S)-4-Hydroxy-2,3,4,5-tetrahydrodipicolinate => 2,3,4,5-Tetrahydrodipicolinate. 2,3,4,5-Tetrahydrodipicolinate + NAD+ + H2O <=> (2S,4S)-4-Hydroxy-2,3,4,5-tetrahydrodipicolinate + NADH + H+ (R04198, EC 1.17.1.8). Catalysed by 4-hydroxy-tetrahydrodipicolinate reductase: APECO78_03615. Alternatively: 2,3,4,5-Tetrahydrodipicolinate + NADP+ + H2O <=> (2S,4S)-4-Hydroxy-2,3,4,5-tetrahydrodipicolinate + NADPH + H+ (R04199, EC 1.17.1.8). Catalysed by 4-hydroxy-tetrahydrodipicolinate reductase: APECO78_03615.
Step 5: 2,3,4,5-Tetrahydrodipicolinate => N-Succinyl-2-L-amino-6-oxoheptanedioate. Succinyl-CoA + 2,3,4,5-Tetrahydrodipicolinate + H2O <=> CoA + N-Succinyl-2-L-amino-6-oxoheptanedioate (R04365, EC 2.3.1.117). Catalysed by 2,3,4,5-tetrahydropyridine-2,6-dicarboxylate N-succinyltransferase: APECO78_04260.
Step 6: N-Succinyl-2-L-amino-6-oxoheptanedioate <=> N-Succinyl-LL-2,6-diaminoheptanedioate. N-Succinyl-LL-2,6-diaminoheptanedioate + 2-Oxoglutarate <=> N-Succinyl-2-L-amino-6-oxoheptanedioate + L-Glutamate (R04475, EC 2.6.1.17). Catalysed by acetylornithine/N-succinyldiaminopimelate aminotransferase: argD (APECO78_20590).
Step 7: N-Succinyl-LL-2,6-diaminoheptanedioate => LL-2,6-Diaminoheptanedioate. N-Succinyl-LL-2,6-diaminoheptanedioate + H2O <=> Succinate + LL-2,6-Diaminoheptanedioate (R02734, EC 3.5.1.18). Catalysed by succinyl-diaminopimelate desuccinylase: APECO78_16055.
Step 8: LL-2,6-Diaminoheptanedioate <=> meso-2,6-Diaminoheptanedioate (R02735, EC 5.1.1.7). Catalysed by diaminopimelate epimerase: APECO78_22880.
Step 9: meso-2,6-Diaminoheptanedioate => L-Lysine. meso-2,6-Diaminoheptanedioate <=> L-Lysine + CO2 (R00451, EC 4.1.1.20). Catalysed by diaminopimelate decarboxylase: APECO78_17800.

## Further reactions
meso-2,6-Diaminoheptanedioate => UDP-N-acetylmuramoyl-L-alanyl-gamma-D-glutamyl-meso-2,6-diaminopimelate. ATP + UDP-N-acetylmuramoyl-L-alanyl-D-glutamate + meso-2,6-Diaminoheptanedioate <=> ADP + Orthophosphate + UDP-N-acetylmuramoyl-L-alanyl-gamma-D-glutamyl-meso-2,6-diaminopimelate (R02788, EC 6.3.2.13). Catalysed by UDP-N-acetylmuramoyl-L-alanyl-D-glutamate--2,6-diaminopimelate ligase: murE (APECO78_03875).
UDP-N-acetylmuramoyl-L-alanyl-gamma-D-glutamyl-meso-2,6-diaminopimelate => UDP-N-acetylmuramoyl-L-alanyl-D-glutamyl-6-carboxy-L-lysyl-D-alanyl-D-alanine. ATP + UDP-N-acetylmuramoyl-L-alanyl-gamma-D-glutamyl-meso-2,6-diaminopimelate + D-Alanyl-D-alanine <=> ADP + Orthophosphate + UDP-N-acetylmuramoyl-L-alanyl-D-glutamyl-6-carboxy-L-lysyl-D-alanyl-D-alanine (R04617, EC 6.3.2.10). Catalysed by UDP-N-acetylmuramoyl-tripeptide--D-alanyl-D-alanine ligase: APECO78_03880.
L-Homoserine <=> L-Aspartate 4-semialdehyde. L-Homoserine + NAD+ <=> L-Aspartate 4-semialdehyde + NADH + H+ (R01773, EC 1.1.1.3). Catalysed by bifunctional aspartokinase / homoserine dehydrogenase 1: APECO78_03465; bifunctional aspartokinase / homoserine dehydrogenase 2: metL.
L-Homoserine <=> L-Aspartate 4-semialdehyde. L-Homoserine + NADP+ <=> L-Aspartate 4-semialdehyde + NADPH + H+ (R01775, EC 1.1.1.3). Catalysed by bifunctional aspartokinase / homoserine dehydrogenase 1: APECO78_03465; bifunctional aspartokinase / homoserine dehydrogenase 2: metL.

## Compounds on the reference map, across all species
Acetyl-CoA; 2-Oxoglutarate; L-Lysine; L-Aspartate; L-Homoserine; 2-Oxoadipate; L-Aspartate 4-semialdehyde; N6-(L-1,3-Dicarboxypropyl)-L-lysine; LL-2,6-Diaminoheptanedioate; meso-2,6-Diaminoheptanedioate; L-2-Aminoadipate; (R)-2-Hydroxybutane-1,2,4-tricarboxylate; 4-Phospho-L-aspartate; L-2-Amino-6-oxoheptanedioate; 2,3,4,5-Tetrahydrodipicolinate; (Z)-But-1-ene-1,2,4-tricarboxylate; L-2-Aminoadipate 6-semialdehyde; N6-Acetyl-LL-2,6-diaminoheptanedioate; N-Succinyl-LL-2,6-diaminoheptanedioate; N-Succinyl-2-L-amino-6-oxoheptanedioate; UDP-N-acetylmuramoyl-L-alanyl-gamma-D-glutamyl-meso-2,6-diaminopimelate; UDP-N-acetylmuramoyl-L-alanyl-D-glutamyl-6-carboxy-L-lysyl-D-alanyl-D-alanine; alpha-Aminoadipoyl-S-acyl enzyme; N-Acetyl-L-2-amino-6-oxopimelate; L-2-Aminoadipate adenylate; Homoisocitrate; L-Pyrrolysine; LysW-gamma-L-alpha-aminoadipate; LysW-gamma-L-alpha-aminoadipyl 6-phosphate; LysW-gamma-L-alpha-aminoadipate 6-semialdehyde; LysW-gamma-L-lysine; (2S,4S)-4-Hydroxy-2,3,4,5-tetrahydrodipicolinate; (2R,3R)-3-Methylornithine; (2R,3R)-3-Methylornithinyl-N6-lysine; (2R,3R)-3-Methylglutamyl-5-semialdehyde-N6-lysine

This pathway is Lysine biosynthesis - Escherichia coli APEC O78 (APEC).
KEGG pathway ecoa00300
Class: Metabolism > Amino acid metabolism

## Modules complete in this genome
Lysine biosynthesis, succinyl-DAP pathway, aspartate => lysine (M00016)

## Related pathways
Glycolysis / Gluconeogenesis; Citrate cycle (TCA cycle); Alanine, aspartate and glutamate metabolism; Glycine, serine and threonine metabolism; Lysine degradation; Peptidoglycan biosynthesis; Pyruvate metabolism
